Inorganic Ion Transport and Metabolism in an organism or community that the file does not name
Subsystem of bin33.mdl (vicru93/Community-scale-metabolic-modelling-in-AD), a genome-scale metabolic model of an organism or community that the file does not name. It holds 8 reactions and 11 genes.
The model file names no subsystems; reactions are grouped by the subsystem or pathway that their identifiers have in BiGG, VMH, KEGG or MetaCyc, so a group may be only a fragment of its pathway.

reaction | equation | compartment | EC | gene rule | PMID
phosphate-transporting ATPase | H2O [cytosol] + ATP [cytosol] + Phosphate [extracellular space] -> ADP [cytosol] + 2 Phosphate [cytosol] + H+ [cytosol] | several | 7.3.2.1, 3.6.3.27 | bin33.fa_assembly.RAST.CDS.1151 and bin33.fa_assembly.RAST.CDS.1151_mRNA and bin33.fa_assembly.RAST.CDS.1712_mRNA and bin33.fa_assembly.RAST.CDS.684 and bin33.fa_assembly.RAST.CDS.684_mRNA and bin33.fa_assembly.RAST.CDS.1712 | -
Copper-transporting ATPase | H2O [cytosol] + ATP [cytosol] + Cu2+ [cytosol] -> ADP [cytosol] + Phosphate [cytosol] + Cu2+ [extracellular space] + H+ [cytosol] | several | 3.6.3.-, 3.6.3.4 | bin33.fa_assembly.RAST.CDS.842 | -
Proton sodium antiport | H+ [cytosol] + Na+ [extracellular space] <-> H+ [extracellular space] + Na+ [cytosol] | several | - | bin33.fa_assembly.RAST.CDS.1316_mRNA and bin33.fa_assembly.RAST.CDS.1316 | -
Mercury (Hg+2) ABC transporter (periplasm) | H2O [cytosol] + ATP [cytosol] + Hg2+ [cytosol] -> ADP [cytosol] + Phosphate [cytosol] + H+ [cytosol] + Hg2+ [extracellular space] | several | - | bin33.fa_assembly.RAST.CDS.842 | -
Zn2+-exporting ATPase | H2O [cytosol] + ATP [cytosol] + Zn2+ [cytosol] <-> ADP [cytosol] + Phosphate [cytosol] + Zn2+ [extracellular space] + H+ [cytosol] | several | 3.6.3.5 | bin33.fa_assembly.RAST.CDS.1673_mRNA and bin33.fa_assembly.RAST.CDS.1673 | -
enterobactin Fe(III) binding (spontaneous) | Enterobactin + fe3 <-> Fe-enterochlin | extracellular space | - | - | -
nitrious oxide transport via diffusion (extracellular to periplasm) | Nitrous oxide [cytosol] <-> Nitrous oxide [extracellular space] | several | - | - | -
Chloride/proton antiport | H+ [cytosol] + 2 Cl- [extracellular space] -> H+ [extracellular space] + 2 Cl- [cytosol] | several | - | - | -

Genes: bin33.fa_assembly.RAST.CDS.1151, bin33.fa_assembly.RAST.CDS.1151_mRNA, bin33.fa_assembly.RAST.CDS.1712_mRNA, bin33.fa_assembly.RAST.CDS.684, bin33.fa_assembly.RAST.CDS.684_mRNA, bin33.fa_assembly.RAST.CDS.1712, bin33.fa_assembly.RAST.CDS.842, bin33.fa_assembly.RAST.CDS.1316_mRNA, bin33.fa_assembly.RAST.CDS.1316, bin33.fa_assembly.RAST.CDS.1673_mRNA, bin33.fa_assembly.RAST.CDS.1673